Phenylalanine metabolism in Sinorhizobium meliloti 1021
Subsystem of Sinorhizobium_meliloti_1021_SEED_model (Unsaif/metabolic_modelling_advancements), a genome-scale metabolic model of Sinorhizobium meliloti 1021. It holds 6 reactions and 11 genes.
The model file names no subsystems; reactions are grouped by the subsystem or pathway that their identifiers have in BiGG, VMH, KEGG or MetaCyc, so a group may be only a fragment of its pathway.

1. L-Phenylalanine carboxy-lyase (rxn00497_c0), EC 4.1.1.53
   H+ + L-Phenylalanine => Phenethylamine + CO2  (cytosol_0)
   Genes: smb21414

2. (S)-3-hydroxyacyl-CoA:NAD+ oxidoreductase (rxn04750_c0), EC 1.1.1.35
   NAD + (3S)-3-Hydroxyadipyl-CoA <=> H+ + NADH + 3-Oxoadipyl-CoA  (cytosol_0)
   Genes: (smc01638 or smc02227) and smc02227

3. Succinyl-CoA:acetyl-CoA C-acyltransferase (rxn00598), EC 2.3.1.-, 2.3.1.16, 2.3.1.174
   Acetyl-CoA + Succinyl-CoA <=> CoA + 3-Oxoadipyl-CoA  (cytosol_0)
   Genes: smb20589

4. Phenylacetaldehyde:NAD+ oxidoreductase (rxn01840_c0), EC 1.2.1.39
   alpha-Tolualdehyde + H2O + NAD <=> H+ + NADH + PACT  (cytosol_0)
   Genes: sma1415

5. L-Phenylalanine:2-oxoglutarate aminotransferase (rxn00493_c0), EC 2.6.1.58
   L-Phenylalanine + 2-Oxoglutarate <=> Phenylpyruvate + L-Glutamate  (cytosol_0)
   Genes: smc03885 and (smc02393 or smc00710 or sma0387)

6. Phenylpyruvate:oxygen oxidoreductase (hydroxylating,decarboxylating) (rxn00999_c0), EC 1.13.11.27
   Phenylpyruvate + O2 => 2-Hydroxyphenylacetate + CO2  (cytosol_0)
   Genes: smc03211 or smb20581

Genes: smb21414, smc03211, smb20581, smc01638, smc02227, sma1415, smc03885, smc02393, smc00710, sma0387, smb20589